S68_minglc_871_04-11-2021 (andreas-wagner-uzh/community-assembly-2022): Lysine biosynthesis
Organism: an organism or community that the file does not name
5 reactions.
The model file names no subsystems; reactions are grouped by the subsystem or pathway that their identifiers have in BiGG, VMH, KEGG or MetaCyc, so a group may be only a fragment of its pathway.

- NADH + 2-Oxoglutarate + L-Lysine + H+ -> H2O + NAD + Saccharopine in the cytosol. N6-(L-1,3-Dicarboxypropyl)-L-lysine:NAD+ oxidoreductase, no gene assigned.
- H2O + NADP + Saccharopine <-> NADPH + L-Glutamate + H+ + Allysine in the cytosol. N6-(L-1,3-Dicarboxypropyl)-L-lysine:NADP+ oxidoreductase, no gene assigned.
- 2-Oxoglutarate + 26dap-LL <-> H2O + L-Glutamate + thdp in the cytosol. LL-2,6-diaminoheptanedioate:2-oxoglutarate aminotransferase, no gene assigned.
- H2O + Acetyl-CoA + 2-Oxoglutarate -> CoA + Homocitrate in the cytosol. 2-Hydroxybutane-1,2,4-tricarboxylate 2-oxoglutarate-lyase, no gene assigned.
- H2O + N-acetyl-LL-2,6-diaminopimelate <-> Acetate + 26dap-LL in the cytosol. N6-Acetyl-LL-2,6-diaminoheptanedioate amidohydrolase, no gene assigned.